One subsystem of universe_cyanobacteria (cdanielmachado/carveme), a genome-scale metabolic model of an organism or community that the file does not name: 3 reactions.
The model file names no subsystems; reactions are grouped by the subsystem or pathway that their identifiers have in BiGG, VMH, KEGG or MetaCyc, so a group may be only a fragment of its pathway.

- D-Glucose 6-phosphate → 1D-myo-Inositol 1-phosphate in the cytosol. Myo Inositol 1 phosphate synthase (EC 5.5.1.4), no gene assigned.
- D-Glucose 6-phosphate ⇌ 1D-myo-Inositol 3-phosphate in the cytosol. 1D-myo-inositol-3-phosphate lyase (isomerizing) (EC 5.5.1.4), no gene assigned.
- H2O + 1D-myo-Inositol 3-phosphate → Myo-Inositol + Phosphate in the cytosol. 1D-myo-Inositol 3-phosphate phosphohydrolase (EC 3.1.3.25), no gene assigned.

Subsystem: Inositol phosphate metabolism